One subsystem of KBase model GCF_001274895.1, a genome-scale metabolic model of Corynebacterium lactis RW2-5: 6 reactions and 4 genes.
The model file names no subsystems; reactions are grouped by the subsystem or pathway that their identifiers have in BiGG, VMH, KEGG or MetaCyc, so a group may be only a fragment of its pathway.

- ATP + Toxopyrimidine ⇌ ADP + H+ + 4-Amino-5-phosphomethyl-2-methylpyrimidine in the cytosol. ATP:4-amino-5-hydroxymethyl-2-methylpyrimidine 5-phosphotransferase (EC 2.7.1.49), encoded by CLAC_RS06575.
- ATP + H+ + 4-Amino-5-phosphomethyl-2-methylpyrimidine ⇌ ADP + 4-Amino-2-methyl-5-diphosphomethylpyrimidine in the cytosol. ATP:4-amino-2-methyl-5-phosphomethylpyrimidine phosphotransferase (EC 2.7.4.7), encoded by CLAC_RS06575.
- 4-Methyl-5--2-phosphoethyl-thiazole + 4-Amino-2-methyl-5-diphosphomethylpyrimidine ⇌ PPi + Thiamine phosphate in the cytosol. 2-methyl-4-amino-5-hydroxymethylpyrimidine-diphosphate:4-methyl-5-(2-phosphoethyl)-thiazole 2-methyl-4-aminopyridine-5-methenyltransferase (EC 2.5.1.3), encoded by CLAC_RS10305.
- ATP + H+ + Thiamine phosphate ⇌ ADP + TPP in the cytosol. ATP:thiamin-phosphate phosphotransferase (EC 2.7.4.16), encoded by CLAC_RS04920.
- Glycine → 3 H+ + Iminoglycine in the cytosol. glycine oxidase (EC 1.4.3.19), encoded by CLAC_RS10300.
- Pyruvate + H+ + Glyceraldehyde3-phosphate → CO2 + 1-deoxy-D-xylulose5-phosphate in the cytosol. 1-Deoxy-D-xylulose-5-phosphate pyruvate-lyase (carboxylating) (EC 2.2.1.7), no gene assigned.

Subsystem: Thiamine metabolism